One subsystem of 485.9947 (emmamglass/PATHGENN), a genome-scale metabolic model of Neisseria gonorrhoeae: 5 reactions and 7 genes.
The model file names no subsystems; reactions are grouped by the subsystem or pathway that their identifiers have in BiGG, VMH, KEGG or MetaCyc, so a group may be only a fragment of its pathway.
Identifiers like vei:Veis_0353 are KEGG genes, often of other species, which seem to stand in for this genome's matching genes.

- 2-Phenylacetamide + H2O + H+ <-> PACT + NH3 in the cytosol. 2-phenylacetamide amidohydrolase (EC 3.5.1.4), encoded by vei:Veis_0353.
- ATP + CoA + PACT -> Phenylacetyl-CoA + PPi + AMP + 2 H+ in the cytosol. Phenylacetate-Coa Ligase (EC 6.2.1.30), encoded by dwd:DSCW_47150.
- Caffeoyl-CoA + S-Adenosyl-L-methionine <-> Feruloyl-CoA + S-Adenosyl-homocysteine + H+ in the cytosol. Caffeoyl-CoA O-methyltransferase (EC 2.1.1.104), encoded by npu:Npun_R3683.
- L-Glutamate + Phenylpyruvate <-> 2-Oxoglutarate + L-Phenylalanine in the cytosol. Phenylalanine Transaminase (EC 2.6.1.1, 2.6.1.5, 2.6.1.57), encoded by ngo:NGO1241 or ngk:NGK_1554 or ngo:NGO1452.
- (3S)-3-Hydroxyadipyl-CoA <-> 5-Carboxy-2-pentenoyl-CoA + H2O in the cytosol. 2,3-Dehydroadipyl-Coa Hydratase (EC 4.2.1.17), encoded by dex:HWD60_13890.

Subsystem: Phenylalanine metabolism